# Biosynthesis of various plant secondary metabolites - Neisseria meningitidis 510612 (serogroup A)
KEGG pathway nmx00999
Organism: Neisseria meningitidis 510612 (serogroup A) (Prokaryotes > Bacteria > Betaproteobacteria > Neisseria)
Projected from a reference pathway through KEGG orthologs, so not all of it need apply to this organism.
Only part of this genome's gene assignments is listed here.
Class: Metabolism > Biosynthesis of other secondary metabolites

Reactions
- L-Methionine => S-Adenosyl-L-methionine. Orthophosphate + Diphosphate + S-Adenosyl-L-methionine <=> ATP + L-Methionine + H2O (R00177, EC 2.5.1.6). Catalysed by S-adenosylmethionine synthetase: metK (NMA510612_0740).
- 3-Dehydroshikimate => 3,5-Dehydroshikimate. 3-Dehydroshikimate + NADP+ <=> 3,5-Dehydroshikimate + NADPH + H+ (R12885, EC 1.1.1.25). Catalysed by shikimate dehydrogenase: aroE (NMA510612_2411).
